One subsystem of Model Exported from COBRA Toolbox (emilpaulitz/PCM), a genome-scale metabolic model of an organism or community that the file does not name: 7 reactions and 2 genes.

reaction | equation | compartment | EC | gene rule | PMID
ATP:pyridoxal 5'-phosphotransferase | Adenosine 5-triphosphate + H+, proton + Pyridoxal + 0.447846 prot_standard -> Adenosine 5-diphosphate + Pyridoxal phosphate | chloroplast | 2.7.1.35 | - | -
pyridoxamine-5'-phosphate:oxygen oxidoreductase (deaminating) | H2O, water + O2, oxygen + H+, proton + Pyridoxamine phosphate + 0.499798 prot_Q9LTX3 -> Pyridoxal phosphate + Hydrogen peroxide + Ammonia | chloroplast | 1.4.3.5 | At5g49970 | -
pyridoxine 5'-phosphate:oxygen oxidoreductase | O2, oxygen + Pyridoxine phosphate + 0.499798 prot_Q9LTX3 -> Pyridoxal phosphate + Hydrogen peroxide | chloroplast | 1.4.3.5 | At5g49970 | -
pyridoxine:NADP+ 4-oxidoreductase | NADP+ + Pyridoxine + 3.7271 prot_Q56Y42 -> NADPH + H+, proton + Pyridoxal | chloroplast | 1.1.1.65 | At5g53580 | -
pyridoxine:NADP+ 4-oxidoreductase (reversible) | NADPH + H+, proton + Pyridoxal + 0.756709 prot_Q56Y42 -> NADP+ + Pyridoxine | chloroplast | 1.1.1.65 | At5g53580 | -
ATP:pyridoxine 5'-phosphotransferase | Adenosine 5-triphosphate + H+, proton + Pyridoxine + 0.447846 prot_standard -> Adenosine 5-diphosphate + Pyridoxine phosphate | chloroplast | 2.7.1.35 | - | -
ATP:pyridoxal 5'-phosphotransferase | Adenosine 5-triphosphate + H+, proton + Pyridoxamine + 0.447846 prot_standard -> Adenosine 5-diphosphate + Pyridoxamine phosphate | chloroplast | 2.7.1.35 | - | -

Genes: At5g49970, At5g53580

Subsystem: MetaCyc:pyridoxal 5'-phosphate salvage I